One subsystem of Lactobacillus brevis strain TMW 1.2113 (Tjmoutinho/Lactobacillus), a genome-scale metabolic model of Levilactobacillus brevis: 4 reactions and 4 genes.
The model file names no subsystems; reactions are grouped by the subsystem or pathway that their identifiers have in BiGG, VMH, KEGG or MetaCyc, so a group may be only a fragment of its pathway.

- NADP + (S)-3-Hydroxybutyryl-CoA <-> NADPH + H+ + Acetoacetyl-CoA in the cytosol. (S)-3-Hydroxybutanoyl-CoA:NADP+ oxidoreductase (EC 1.1.1.157), encoded by 1580__SBML_DOTvSBML_DOT__peg_._2013 or 1580__SBML_DOTvSBML_DOT__peg_._2013.
- H+ + 4-Carboxymuconolactone -> CO2 + 3-oxoadipate-enol-lactone in the cytosol. 4-Carboxymuconolactone carboxy-lyase (EC 4.1.1.44), encoded by 1580__SBML_DOTvSBML_DOT__peg_._463 or 1580__SBML_DOTvSBML_DOT__peg_._464.
- 2-Hydroxymuconate -> 4-Oxalocrotonate in the cytosol. 4-oxalocrotonate tautomerase (EC 5.3.2.-, 5.3.2.6), encoded by 1580__SBML_DOTvSBML_DOT__peg_._1515.
- H2O + NADP + CO2 + Quinol -> NADPH + O2 + 2 H+ + 4-Hydroxybenzoate in the cytosol. 4-hydroxybenzoate,NADPH:oxygen oxidoreductase (1-hydroxylating, decarboxylating) (EC 1.14.13.64), no gene assigned.

Subsystem: Benzoate degradation